# Methane metabolism - Burkholderia pseudomallei K96243
KEGG pathway bps00680
Organism: Burkholderia pseudomallei K96243 (Prokaryotes > Bacteria > Betaproteobacteria > Burkholderia)
Derived from the reference map by orthology, which does not show that the pathway is active here.
Class: Metabolism > Energy metabolism

Methane is metabolized principally by methanotrophs and methanogens in the global carbon cycle. Methanotrophs consume methane as the only source of carbon, while methanogens produce methane as a metabolic byproduct. Methylotrophs, which are microorganisms that can obtain energy for growth by oxidizing one-carbon compounds, such as methanol and methane, are situated between methanotrophs and methanogens. Methanogens can obtain energy for growth by converting a limited number of substrates to methane under anaerobic conditions. Three types of methanogenic pathways are known: CO2 to methane, methanol to methane, and acetate to methane. Methanogens use 2-mercaptoethanesulfonate (CoM; coenzyme M) as the terminal methyl carrier in methanogenesis and have four enzymes for CoM biosynthesis. Coenzyme B-Coenzyme M heterodisulfide reductase (Hdr), requiring for the final reaction steps of methanogenic pathway, is divided into two types: cytoplasmic HdrABC in most methanogens and membrane-bound HdrED in Methanosarcina species. In methanotrophs and methyltrophs methane is oxidized to form formaldehyde, which is at the diverging point for further oxidation to CO2 for energy source and assimilation for biosynthesis. There are three pathways that convert formaldehyde to C2 or C3 compounds: serine pathway, ribulose monophosphate pathway, and xylulose monophosphate pathway. The first two pathways are found in prokaryotes and the third is found in yeast. As a special case of methylotrophs, various amines can be used as carbon sources in trimethylamine metabolism.

## Serine biosynthesis, glycerate-3P => serine (module M00020, complete in this genome)
1. 3-Phospho-D-glycerate => 3-Phosphonooxypyruvate. 3-Phospho-D-glycerate + NAD+ <=> 3-Phosphonooxypyruvate + NADH + H+ (R01513, EC 1.1.1.95). Catalysed by D-3-phosphoglycerate dehydrogenase / 2-oxoglutarate reductase: serA (BPSL1250), BPSL0116.
2. 3-Phosphonooxypyruvate => O-Phospho-L-serine. O-Phospho-L-serine + 2-Oxoglutarate <=> 3-Phosphonooxypyruvate + L-Glutamate (R04173, EC 2.6.1.52). Catalysed by phosphoserine aminotransferase: serC (BPSL2519), BPSL2219.
3. O-Phospho-L-serine => L-Serine. O-Phospho-L-serine + H2O <=> L-Serine + Orthophosphate (R00582, EC 3.1.3.3). Catalysed by phosphoserine phosphatase: BPSL1543.

## Formaldehyde assimilation, xylulose monophosphate pathway (module M00344, partly present)
1. Formaldehyde => Glycerone. Reaction R01440. No gene is listed for this step.
2. Glycerone => Glycerone phosphate. ATP + Glycerone <=> ADP + Glycerone phosphate (R01011, EC 2.7.1.29). Catalysed by triose/dihydroxyacetone kinase / FAD-AMP lyase (cyclizing): BPSL1613.
3. Glycerone phosphate <=> D-Fructose 1,6-bisphosphate. D-Fructose 1,6-bisphosphate <=> Glycerone phosphate + D-Glyceraldehyde 3-phosphate (R01068, EC 4.1.2.13). Catalysed by fructose-bisphosphate aldolase, class II: cbbA (BPSL0798).
4. D-Fructose 1,6-bisphosphate => D-Fructose 6-phosphate. D-Fructose 1,6-bisphosphate + H2O <=> D-Fructose 6-phosphate + Orthophosphate (R00762, EC 3.1.3.11). Catalysed by fructose-1,6-bisphosphatase I: fbp (BPSL2547).

## Further reactions
* Glycine => L-Serine. 5,10-Methylenetetrahydrofolate + Glycine + H2O <=> Tetrahydrofolate + L-Serine (R00945, EC 2.1.2.1). Catalysed by glycine hydroxymethyltransferase: glyA (BPSL2758), glyA (BPSS0547).
* 2-Phospho-D-glycerate <=> Phosphoenolpyruvate. 2-Phospho-D-glycerate <=> Phosphoenolpyruvate + H2O (R00658, EC 4.2.1.11). Catalysed by enolase 1/2/3: eno (BPSL2270).
* Phosphoenolpyruvate => Oxaloacetate. Orthophosphate + Oxaloacetate <=> H2O + Phosphoenolpyruvate + CO2 (R00345, EC 4.1.1.31). Catalysed by phosphoenolpyruvate carboxylase: BPSL1013.
* Oxaloacetate => (S)-Malate. (S)-Malate + NAD+ <=> Oxaloacetate + NADH + H+ (R00342, EC 1.1.1.37). Catalysed by malate dehydrogenase: mdh (BPSS1722).
* Acetate <=> Acetyl phosphate. ATP + Acetate <=> ADP + Acetyl phosphate (R00315, EC 2.7.2.1). Catalysed by acetate kinase: BPSS1956.
* Acetyl phosphate <=> Acetyl-CoA. Acetyl-CoA + Orthophosphate <=> CoA + Acetyl phosphate (R00230, EC 2.3.1.8). Catalysed by phosphate acetyltransferase: BPSS1955.
* Acetate <=> Acetyl-CoA. ATP + Acetate + CoA <=> AMP + Diphosphate + Acetyl-CoA (R00235, EC 6.2.1.1). Catalysed by acetyl-CoA synthetase: acoE (BPSS0375), BPSL1380, BPSS0618.
* (2R)-3-Sulfolactate => 3-Sulfopyruvate. (2R)-3-Sulfolactate + NAD+ <=> 3-Sulfopyruvate + NADH + H+ (R07136, EC 1.1.1.37). Catalysed by malate dehydrogenase: mdh.
* D-Fructose 6-phosphate => D-Fructose 1,6-bisphosphate. ATP + D-Fructose 6-phosphate <=> ADP + D-Fructose 1,6-bisphosphate (R00756, EC 2.7.1.11). Catalysed by 6-phosphofructokinase 2: BPSS1957.
* L-Serine => 5,10-Methylenetetrahydromethanopterin. L-Serine + 5,6,7,8-Tetrahydromethanopterin <=> 5,10-Methylenetetrahydromethanopterin + Glycine + H2O (R09099, EC 2.1.2.1). Catalysed by glycine hydroxymethyltransferase: glyA.
* 2-Phospho-D-glycerate <=> 3-Phospho-D-glycerate (R01518, EC 5.4.2.11). Catalysed by 2,3-bisphosphoglycerate-dependent phosphoglycerate mutase: gpmA (BPSL0443); 2,3-bisphosphoglycerate-dependent phosphoglycerate mutase: BPSL2902.
* Formate => CO2. Formate + NAD+ <=> H+ + CO2 + NADH (R00519, EC 1.17.1.9). Catalysed by formate dehydrogenase major subunit: fdsA (BPSL2530), fdoG (BPSS1667); formate dehydrogenase iron-sulfur subunit: fdsB (BPSL2529), fdoH (BPSS1666); formate dehydrogenase subunit delta: fdsD (BPSL2531); formate dehydrogenase subunit gamma: fdsG (BPSL2528), fdoI (BPSS1665).
* Pyruvate => Phosphoenolpyruvate. ATP + Pyruvate + H2O <=> AMP + Phosphoenolpyruvate + Orthophosphate (R00199, EC 2.7.9.2). Catalysed by pyruvate, water dikinase: ppsA (BPSL2140).
* Formaldehyde => Formate. Formaldehyde + NAD+ + H2O <=> Formate + NADH + H+ (R00604, EC 1.2.1.46). Catalysed by glutathione-independent formaldehyde dehydrogenase: fdhA (BPSS0545).
* S-(Hydroxymethyl)glutathione => S-Formylglutathione. S-(Hydroxymethyl)glutathione + NAD+ <=> S-Formylglutathione + NADH + H+ (R06983, EC 1.1.1.284). Catalysed by S-(hydroxymethyl)glutathione dehydrogenase / alcohol dehydrogenase: flhA (BPSL0820).
* S-Formylglutathione => Formate. S-Formylglutathione + H2O <=> Formate + Glutathione (R00527, EC 3.1.2.12). Catalysed by S-formylglutathione hydrolase: fghA (BPSL0821).

## Compounds on the reference map, across all species
CO2; Pyruvate; Acetyl-CoA; Acetate; Oxaloacetate; Glycine; Glyoxylate; Formate; L-Serine; Formaldehyde; Phosphoenolpyruvate; L-Tyrosine; D-Fructose 6-phosphate; Tetrahydrofolate; Glycerone phosphate; D-Glyceraldehyde 3-phosphate; Methanol; 5,10-Methylenetetrahydrofolate; (S)-Malate; Hydroxypyruvate; Glycerone; 3-Phospho-D-glycerate; D-Ribulose 5-phosphate; Methylamine; Acetyl phosphate; D-Xylulose 5-phosphate; CO; D-Glycerate; 2-Oxoadipate; D-Fructose 1,6-bisphosphate; Tyramine; Dimethylamine; Trimethylamine; Sulfoacetaldehyde; 2-Phospho-D-glycerate; Methanofuran; Coenzyme F420; Formylmethanofuran; O-Phospho-L-serine; S-Formylglutathione; N-Methyl-L-glutamate; Reduced coenzyme F420; Trimethylamine N-oxide; 5,6,7,8-Tetrahydromethanopterin; 5-Formyl-5,6,7,8-tetrahydromethanopterin; Methane; 3-Phosphonooxypyruvate; Coenzyme M; 2-(Methylthio)ethanesulfonate; 5,10-Methenyltetrahydromethanopterin; L-Malyl-CoA; 5,10-Methylenetetrahydromethanopterin; 5-Methyl-5,6,7,8-tetrahydromethanopterin; Coenzyme B; 5-Amino-6-(1-D-ribitylamino)uracil; Coenzyme M 7-mercaptoheptanoylthreonine-phosphate heterodisulfide; 3-Sulfopyruvate; D-arabino-Hex-3-ulose 6-phosphate; (2R)-O-Phospho-3-sulfolactate; (2R)-3-Sulfolactate; S-(Hydroxymethyl)glutathione; (R)-(Homo)2-citrate; 2-Oxopimelate; 2-Oxosuberate; 7-Oxoheptanoic acid; 7-Mercaptoheptanoic acid; 7-Mercaptoheptanoylthreonine; (-)-threo-Iso(homo)2-citrate; (R)-(Homo)3-citrate; (-)-threo-Iso(homo)3-citrate; 5-Methyl-H4SPT; Tetrahydrosarcinapterin; Coenzyme F420-3; Coenzyme F420-1; Coenzyme F420-0; 7,8-Didemethyl-8-hydroxy-5-deazariboflavin; (2S)-Lactyl-2-diphospho-5'-guanosine; (2S)-2-Phospholactate; cis-(Homo)2-aconitate; cis-(Homo)3-aconitate; gamma-Glutamyltyramine; (5-Formylfuran-3-yl)methyl phosphate; [5-(Aminomethyl)furan-3-yl]methyl phosphate; [5-(Aminomethyl)furan-3-yl]methyl diphosphate; (4-{4-[2-(gamma-L-Glutamylamino)ethyl]phenoxymethyl}furan-2-yl)methanamine; 5-Amino-5-(4-hydroxybenzyl)-6-(D-ribitylimino)-5,6-dihydrouracil; Dehydro coenzyme F420-0; Enolpyruvoyl-2-diphospho-5'-guanosine

## Modules complete in this genome
* Serine biosynthesis, glycerate-3P => serine (M00020)

## Related pathways
* Glycolysis / Gluconeogenesis; Pentose phosphate pathway; Glycine, serine and threonine metabolism; Lysine biosynthesis; Glyoxylate and dicarboxylate metabolism; Other carbon fixation pathways; Riboflavin metabolism; Folate biosynthesis; Nitrogen metabolism; Sulfur metabolism
